Cell cycle - Caulobacter - Wolbachia endosymbiont of Aedes aegypti
KEGG pathway weg04112
Organism: Wolbachia endosymbiont of Aedes aegypti (Prokaryotes > Bacteria > Alphaproteobacteria > Wolbachia)
Derived from the reference map by orthology, which does not show that the pathway is active here.
Class: Cellular Processes > Cell growth and death

Cell cycle progression of Caulobacter crescentus is implemented by an elaborate transcriptional regulatory network. During the life cycle, Caulobacter divides asymmetrically producing two distinct cell types with specialized development programs. The sessile stalked cell immediately initiates a new round of division cycle, whereas the motile swarmer cell remains in the G1 phase for a defined interval before differentiating into the stalked cell and entering into the S phase. The division process is centered around three master regulator proteins, DnaA, GcrA, and CtrA. DnaA and GcrA together drive the synthesis of proteins needed to complete DNA replication. CtrA controls the transcription of a diverse group of genes, which are required for essential morphological, metabolic, and cell cycle events.

Interactions and regulation (reference wiring, genes placed by orthology)
L0Z57_06375 [pleC] activates L0Z57_01085 [pleD] by phosphorylation.
dnaA induces expression of L0Z57_01775 [dnaB].

Genes
lon (L0Z57_01560): endopeptidase La [K01338; EC 3.4.21.53]
clpP (L0Z57_01570): ATP-dependent Clp endopeptidase proteolytic subunit ClpP [K01358; EC 3.4.21.92]
dnaA (L0Z57_00005): chromosomal replication initiator protein DnaA [K02313]
L0Z57_01775: replicative DNA helicase [K02314; EC 5.6.2.3]
L0Z57_01085: PleD family two-component system response regulator [K02488; EC 2.7.7.65]
murG (L0Z57_01595): undecaprenyldiphospho-muramoylpentapeptide beta-N-acetylglucosaminyltransferase [K02563; EC 2.4.1.227]
ftsZ (L0Z57_03595): cell division protein FtsZ [K03531]
clpX (L0Z57_01565): ATP-dependent Clp protease ATP-binding subunit ClpX [K03544]
L0Z57_01980: FtsW/RodA/SpoVE family cell cycle protein [K03588; EC 2.4.99.28]
L0Z57_00475: FtsQ-type POTRA domain-containing protein [K03589]
ftsA (L0Z57_00810): cell division protein FtsA [K03590]
L0Z57_06375: two-component sensor histidine kinase [K07716; EC 2.7.13.3]
rseP (L0Z57_05395): RIP metalloprotease RseP [K11749; EC 3.4.24.-]
